# Metabolic pathways - Ruminococcus albus (part 2 of 5)
KEGG pathway ral01100
Organism: Ruminococcus albus (Prokaryotes > Bacteria > Clostridia > Ruminococcus)
Derived from the reference map by orthology, which does not show that the pathway is active here.
Only part of this genome's gene assignments is listed here.

Pentose phosphate pathway, non-oxidative phase, fructose-6P => ribose-5P (module M00007, complete in this genome)
2. D-Erythrose 4-phosphate + D-Fructose 6-phosphate <=> Sedoheptulose 7-phosphate + D-Glyceraldehyde 3-phosphate. Sedoheptulose 7-phosphate + D-Glyceraldehyde 3-phosphate <=> D-Erythrose 4-phosphate + D-Fructose 6-phosphate (R08575, EC 2.2.1.2). Catalysed by transaldolase: Rumal_1602.
3. Sedoheptulose 7-phosphate + D-Glyceraldehyde 3-phosphate <=> D-Ribose 5-phosphate + D-Xylulose 5-phosphate (R01641, EC 2.2.1.1). Catalysed by transketolase: Rumal_1982, Rumal_1983.
4. D-Xylulose 5-phosphate <=> D-Ribulose 5-phosphate. D-Ribulose 5-phosphate <=> D-Xylulose 5-phosphate (R01529, EC 5.1.3.1). Catalysed by ribulose-phosphate 3-epimerase: Rumal_2948.
5. D-Ribulose 5-phosphate <=> D-Ribose 5-phosphate. D-Ribose 5-phosphate <=> D-Ribulose 5-phosphate (R01056, EC 5.3.1.6). Catalysed by ribose 5-phosphate isomerase B: Rumal_2220.

Coenzyme A biosynthesis, pantothenate => CoA (module M00120, complete in this genome)
1. Pantothenate <=> D-4'-Phosphopantothenate. ATP + Pantothenate <=> ADP + D-4'-Phosphopantothenate (R03018, EC 2.7.1.33). Catalysed by type III pantothenate kinase: Rumal_1309.
2. D-4'-Phosphopantothenate <=> (R)-4'-Phosphopantothenoyl-L-cysteine. CTP + D-4'-Phosphopantothenate + L-Cysteine <=> CMP + Diphosphate + (R)-4'-Phosphopantothenoyl-L-cysteine (R04231, EC 6.3.2.5). Catalysed by phosphopantothenoylcysteine decarboxylase / phosphopantothenate---cysteine ligase: Rumal_1007.
3. (R)-4'-Phosphopantothenoyl-L-cysteine <=> Pantetheine 4'-phosphate. (R)-4'-Phosphopantothenoyl-L-cysteine <=> Pantetheine 4'-phosphate + CO2 (R03269, EC 4.1.1.36). Catalysed by phosphopantothenoylcysteine decarboxylase / phosphopantothenate---cysteine ligase: Rumal_1007.
4. Pantetheine 4'-phosphate <=> Dephospho-CoA. ATP + Pantetheine 4'-phosphate <=> Diphosphate + Dephospho-CoA (R03035, EC 2.7.7.3). Catalysed by pantetheine-phosphate adenylyltransferase: Rumal_3713.
5. Dephospho-CoA <=> CoA. ATP + Dephospho-CoA <=> ADP + CoA (R00130, EC 2.7.1.24). Catalysed by dephospho-CoA kinase: Rumal_3969.

Galacturonate degradation, bacteria, galacturonate => pyruvate + glyceraldehyde-3P (module M00631, complete in this genome)
1. D-Galacturonate <=> D-Tagaturonate (R01983, EC 5.3.1.12). Catalysed by glucuronate isomerase: Rumal_0192, Rumal_2175.
2. D-Tagaturonate <=> D-Altronate. D-Altronate + NAD+ <=> D-Tagaturonate + NADH + H+ (R02555, EC 1.1.1.58). Catalysed by tagaturonate reductase: Rumal_2177.
3. D-Altronate <=> 2-Dehydro-3-deoxy-D-gluconate. D-Altronate <=> 2-Dehydro-3-deoxy-D-gluconate + H2O (R01540, EC 4.2.1.7). Catalysed by altronate hydrolase: Rumal_2176.
4. 2-Dehydro-3-deoxy-D-gluconate <=> 2-Dehydro-3-deoxy-6-phospho-D-gluconate. Reaction R01541 (Rumal_0190, Rumal_2174, Rumal_2181), as in step 4 of module M00061.
5. 2-Dehydro-3-deoxy-6-phospho-D-gluconate <=> Pyruvate + D-Glyceraldehyde 3-phosphate. Reaction R05605 (Rumal_0191, Rumal_2182), as in step 5 of module M00061.

Polyamine biosynthesis, arginine => agmatine => putrescine => spermidine (module M00133, complete in this genome)
1. L-Arginine <=> Agmatine. L-Arginine <=> Agmatine + CO2 (R00566, EC 4.1.1.19). Catalysed by arginine decarboxylase: Rumal_1221.
2. Agmatine <=> Putrescine. Agmatine + H2O <=> Putrescine + Urea (R01157, EC 3.5.3.11). Catalysed by agmatinase: Rumal_1229.
3. New starting compound: S-Adenosyl-L-methionine <=> S-Adenosylmethioninamine. S-Adenosyl-L-methionine + H+ <=> S-Adenosylmethioninamine + CO2 (R00178, EC 4.1.1.50). Catalysed by S-adenosylmethionine decarboxylase: Rumal_1220.
4. S-Adenosylmethioninamine + Putrescine <=> Spermidine. S-Adenosylmethioninamine + Putrescine <=> 5'-Methylthioadenosine + Spermidine (R01920, EC 2.5.1.16). Catalysed by spermidine synthase: Rumal_1226.

C1-unit interconversion, prokaryotes (module M00140, complete in this genome)
1. Tetrahydrofolate <=> 5,10-Methylenetetrahydrofolate. 5,10-Methylenetetrahydrofolate + Glycine + H2O <=> Tetrahydrofolate + L-Serine (R00945, EC 2.1.2.1). Catalysed by glycine hydroxymethyltransferase: Rumal_2050.
2. 5,10-Methylenetetrahydrofolate <=> 5,10-Methenyltetrahydrofolate. 5,10-Methylenetetrahydrofolate + NADP+ <=> 5,10-Methenyltetrahydrofolate + NADPH (R01220, EC 1.5.1.5). Catalysed by methylenetetrahydrofolate dehydrogenase (NADP+) / methenyltetrahydrofolate cyclohydrolase: Rumal_3207.
3. 5,10-Methenyltetrahydrofolate <=> 10-Formyltetrahydrofolate. 5,10-Methenyltetrahydrofolate + H2O <=> 10-Formyltetrahydrofolate + H+ (R01655, EC 3.5.4.9). Catalysed by methylenetetrahydrofolate dehydrogenase (NADP+) / methenyltetrahydrofolate cyclohydrolase: Rumal_3207.
4. 10-Formyltetrahydrofolate <=> Tetrahydrofolate. Tetrahydrofolate + Formate + ATP <=> ADP + Orthophosphate + 10-Formyltetrahydrofolate (R00943, EC 6.3.4.3). Catalysed by formate--tetrahydrofolate ligase: Rumal_2224.

Citrate cycle, first carbon oxidation, oxaloacetate => 2-oxoglutarate (module M00010, complete in this genome)
1. Oxaloacetate + Acetyl-CoA <=> Citrate. Citrate + CoA <=> Acetyl-CoA + H2O + Oxaloacetate (R00351, EC 2.3.3.5). Catalysed by 2-methylcitrate synthase: Rumal_0561.
2. Citrate <=> Isocitrate. Reaction R01325 then R01900 or R01324.
3. Isocitrate <=> 2-Oxoglutarate. Isocitrate + NADP+ <=> Oxalosuccinate + NADPH + H+ (R01899, EC 1.1.1.42). Catalysed by isocitrate dehydrogenase: Rumal_3116. Then: Oxalosuccinate <=> 2-Oxoglutarate + CO2 (R00268, EC 1.1.1.42). Catalysed by isocitrate dehydrogenase: Rumal_3116. Alternatively: Isocitrate + NADP+ <=> 2-Oxoglutarate + CO2 + NADPH + H+ (R00267, EC 1.1.1.42). Catalysed by isocitrate dehydrogenase: Rumal_3116.

Galactose degradation, Leloir pathway, galactose => alpha-D-glucose-1P (module M00632, complete in this genome)
1. D-Galactose <=> alpha-D-Galactose (R10619, EC 5.1.3.3). Catalysed by aldose 1-epimerase: Rumal_0185.
2. alpha-D-Galactose <=> alpha-D-Galactose 1-phosphate. ATP + alpha-D-Galactose <=> ADP + alpha-D-Galactose 1-phosphate (R01092, EC 2.7.1.6). Catalysed by galactokinase: Rumal_1610.
3. alpha-D-Galactose 1-phosphate + UDP-glucose <=> UDP-alpha-D-galactose + D-Glucose 1-phosphate. UDP-glucose + alpha-D-Galactose 1-phosphate <=> D-Glucose 1-phosphate + UDP-alpha-D-galactose (R00955, EC 2.7.7.12). Catalysed by UDPglucose--hexose-1-phosphate uridylyltransferase: Rumal_2095.
4. UDP-alpha-D-galactose <=> UDP-glucose. UDP-glucose <=> UDP-alpha-D-galactose (R00291, EC 5.1.3.2). Catalysed by UDP-glucose 4-epimerase: Rumal_0312, Rumal_1245.

Leucine biosynthesis, 2-oxoisovalerate => 2-oxoisocaproate (module M00432, complete in this genome)
1. 3-Methyl-2-oxobutanoic acid + Acetyl-CoA <=> alpha-Isopropylmalate. alpha-Isopropylmalate + CoA <=> Acetyl-CoA + 3-Methyl-2-oxobutanoic acid + H2O (R01213, EC 2.3.3.13). Catalysed by 2-isopropylmalate synthase: Rumal_2096.
2. alpha-Isopropylmalate => (2R,3S)-3-Isopropylmalate. alpha-Isopropylmalate <=> 2-Isopropylmaleate + H2O (R03968, EC 4.2.1.33). Catalysed by 3-isopropylmalate/(R)-2-methylmalate dehydratase large subunit: Rumal_3709; 3-isopropylmalate/(R)-2-methylmalate dehydratase small subunit: Rumal_3707. Then: (2R,3S)-3-Isopropylmalate <=> 2-Isopropylmaleate + H2O (R04001, EC 4.2.1.33). Catalysed by 3-isopropylmalate/(R)-2-methylmalate dehydratase large subunit: Rumal_3709; 3-isopropylmalate/(R)-2-methylmalate dehydratase small subunit: Rumal_3707.
3. (2R,3S)-3-Isopropylmalate <=> 4-Methyl-2-oxopentanoate. (2R,3S)-3-Isopropylmalate + NAD+ <=> (2S)-2-Isopropyl-3-oxosuccinate + NADH + H+ (R04426, EC 1.1.1.85). Catalysed by 3-isopropylmalate dehydrogenase: Rumal_1042. Then: 4-Methyl-2-oxopentanoate + CO2 <=> (2S)-2-Isopropyl-3-oxosuccinate (R01652). Non-enzymatic.

Fatty acid biosynthesis, initiation (module M00082, complete in this genome)
1. Acetyl-CoA <=> Malonyl-CoA. ATP + Acetyl-CoA + HCO3- <=> ADP + Orthophosphate + Malonyl-CoA (R00742, EC 6.4.1.2). Catalysed by acetyl-CoA carboxylase, biotin carboxylase subunit: Rumal_3148; acetyl-CoA carboxylase carboxyl transferase subunit alpha: Rumal_3150; acetyl-CoA carboxylase carboxyl transferase subunit beta: Rumal_3149; acetyl-CoA carboxylase biotin carboxyl carrier protein: Rumal_3145.
2. Malonyl-CoA <=> Malonyl-[acyl-carrier protein]. Malonyl-CoA + Acyl-carrier protein <=> CoA + Malonyl-[acyl-carrier protein] (R01626, EC 2.3.1.39). Catalysed by [acyl-carrier-protein] S-malonyltransferase: Rumal_3137.
3. From the substrate of step 1: Acetyl-CoA <=> Acetyl-[acyl-carrier protein]. Reaction R01624.
4. Acetyl-[acyl-carrier protein] + Malonyl-[acyl-carrier protein] <=> Acetoacetyl-[acp]. Reaction R04355 (Rumal_1933, Rumal_3144), as in step 1 of module M00083.
- Alternative to steps 3-4: Acetyl-CoA + Malonyl-[acyl-carrier protein] <=> Acetoacetyl-[acp]. Acetyl-CoA + Malonyl-[acyl-carrier protein] <=> Acetoacetyl-[acp] + CoA + CO2 (R10707, EC 2.3.1.180). Catalysed by 3-oxoacyl-[acyl-carrier-protein] synthase III: Rumal_3138.

dTDP-L-Rha biosynthesis, Glc-1P => dTDP-L-Rha (module M00793, complete in this genome)
1. D-Glucose 1-phosphate <=> dTDP-glucose. dTTP + D-Glucose 1-phosphate <=> Diphosphate + dTDP-glucose (R02328, EC 2.7.7.24). Catalysed by glucose-1-phosphate thymidylyltransferase: Rumal_0407, Rumal_3853.
2. dTDP-glucose <=> dTDP-4-oxo-6-deoxy-D-glucose. dTDP-glucose <=> dTDP-4-oxo-6-deoxy-D-glucose + H2O (R06513, EC 4.2.1.46). Catalysed by dTDP-glucose 4,6-dehydratase: Rumal_0409, Rumal_3856.
3. dTDP-4-oxo-6-deoxy-D-glucose <=> dTDP-4-dehydro-beta-L-rhamnose (R06514, EC 5.1.3.13). Catalysed by dTDP-4-dehydrorhamnose 3,5-epimerase: Rumal_0408, Rumal_3854.
4. dTDP-4-dehydro-beta-L-rhamnose <=> dTDP-L-rhamnose. dTDP-L-rhamnose + NADP+ <=> dTDP-4-dehydro-beta-L-rhamnose + NADPH + H+ (R02777, EC 1.1.1.133). Catalysed by dTDP-4-dehydrorhamnose reductase: Rumal_0411, Rumal_3597, Rumal_3855.

Serine biosynthesis, glycerate-3P => serine (module M00020, complete in this genome)
1. 3-Phospho-D-glycerate <=> 3-Phosphonooxypyruvate. 3-Phospho-D-glycerate + NAD+ <=> 3-Phosphonooxypyruvate + NADH + H+ (R01513, EC 1.1.1.95). Catalysed by D-3-phosphoglycerate dehydrogenase / 2-oxoglutarate reductase: Rumal_1020.
2. 3-Phosphonooxypyruvate <=> O-Phospho-L-serine. O-Phospho-L-serine + 2-Oxoglutarate <=> 3-Phosphonooxypyruvate + L-Glutamate (R04173, EC 2.6.1.52). Catalysed by phosphoserine aminotransferase: Rumal_1018.
3. O-Phospho-L-serine <=> L-Serine. O-Phospho-L-serine + H2O <=> L-Serine + Orthophosphate (R00582, EC 3.1.3.3). Catalysed by phosphoserine / homoserine phosphotransferase: Rumal_1784.

Proline biosynthesis, glutamate => proline (module M00015, complete in this genome)
1. L-Glutamate <=> L-Glutamyl 5-phosphate. ATP + L-Glutamate <=> ADP + L-Glutamyl 5-phosphate (R00239, EC 2.7.2.11). Catalysed by glutamate 5-kinase: Rumal_2954.
2. L-Glutamyl 5-phosphate <=> L-Glutamate 5-semialdehyde. L-Glutamate 5-semialdehyde + Orthophosphate + NADP+ <=> L-Glutamyl 5-phosphate + NADPH + H+ (R03313, EC 1.2.1.41). Catalysed by glutamate-5-semialdehyde dehydrogenase: Rumal_2950.
3. L-Glutamate 5-semialdehyde <=> (S)-1-Pyrroline-5-carboxylate. L-Glutamate 5-semialdehyde <=> (S)-1-Pyrroline-5-carboxylate + H2O (R03314). Non-enzymatic.
4. (S)-1-Pyrroline-5-carboxylate <=> L-Proline. L-Proline + NADP+ <=> (S)-1-Pyrroline-5-carboxylate + NADPH + H+ (R01251, EC 1.5.1.2). Catalysed by pyrroline-5-carboxylate reductase: Rumal_2490.

Phosphatidylcholine (PC) biosynthesis, PE => PC (module M00091, complete in this genome)
1. Phosphatidylethanolamine <=> Phosphatidyl-N-methylethanolamine. S-Adenosyl-L-methionine + Phosphatidylethanolamine <=> S-Adenosyl-L-homocysteine + Phosphatidyl-N-methylethanolamine (R02056, EC 2.1.1.17). Catalysed by phosphatidylethanolamine/phosphatidyl-N-methylethanolamine N-methyltransferase: Rumal_1069.
2. Phosphatidyl-N-methylethanolamine <=> Phosphatidyl-N-dimethylethanolamine. S-Adenosyl-L-methionine + Phosphatidyl-N-methylethanolamine <=> S-Adenosyl-L-homocysteine + Phosphatidyl-N-dimethylethanolamine (R03424, EC 2.1.1.71). Catalysed by phosphatidylethanolamine/phosphatidyl-N-methylethanolamine N-methyltransferase: Rumal_1069.
3. Phosphatidyl-N-dimethylethanolamine <=> Phosphatidylcholine. S-Adenosyl-L-methionine + Phosphatidyl-N-dimethylethanolamine <=> S-Adenosyl-L-homocysteine + Phosphatidylcholine (R01320, EC 2.1.1.71). Catalysed by phosphatidylethanolamine/phosphatidyl-N-methylethanolamine N-methyltransferase: Rumal_1069.

Phosphatidylethanolamine (PE) biosynthesis, PA => PS => PE (module M00093, complete in this genome)
1. Phosphatidate <=> CDP-diacylglycerol. CTP + Phosphatidate <=> Diphosphate + CDP-diacylglycerol (R01799, EC 2.7.7.41). Catalysed by phosphatidate cytidylyltransferase: Rumal_2126.
2. CDP-diacylglycerol <=> Phosphatidylserine. CDP-diacylglycerol + L-Serine <=> CMP + Phosphatidylserine (R01800, EC 2.7.8.8). Catalysed by CDP-diacylglycerol---serine O-phosphatidyltransferase: Rumal_0338.
3. Phosphatidylserine <=> Phosphatidylethanolamine. Phosphatidylserine <=> Phosphatidylethanolamine + CO2 (R02055, EC 4.1.1.65). Catalysed by phosphatidylserine decarboxylase: Rumal_0336.

Arginine biosynthesis, ornithine => arginine (module M00844, complete in this genome)
1. Carbamoyl phosphate + L-Ornithine <=> L-Citrulline. Carbamoyl phosphate + L-Ornithine <=> Orthophosphate + L-Citrulline (R01398, EC 2.1.3.3). Catalysed by ornithine carbamoyltransferase: Rumal_2083.
2. L-Citrulline + L-Aspartate <=> N-(L-Arginino)succinate. ATP + L-Citrulline + L-Aspartate <=> AMP + Diphosphate + N-(L-Arginino)succinate (R01954, EC 6.3.4.5). Catalysed by argininosuccinate synthase: Rumal_2068.
3. N-(L-Arginino)succinate <=> L-Arginine + Fumarate. N-(L-Arginino)succinate <=> Fumarate + L-Arginine (R01086, EC 4.3.2.1). Catalysed by argininosuccinate lyase: Rumal_2070.

Glycogen biosynthesis, glucose-1P => glycogen/starch (module M00854, complete in this genome)
1. D-Glucose 1-phosphate <=> UDP-glucose. Reaction R00289.
2. UDP-glucose <=> Amylose. Reaction R00292.
3. From the substrate of step 1: D-Glucose 1-phosphate <=> ADP-glucose. ATP + D-Glucose 1-phosphate <=> Diphosphate + ADP-glucose (R00948, EC 2.7.7.27). Catalysed by glucose-1-phosphate adenylyltransferase: Rumal_0250, Rumal_0251.
4. ADP-glucose <=> Amylose. ADP-glucose + Amylose <=> ADP + Amylose (R02421, EC 2.4.1.21). Catalysed by starch synthase: Rumal_0248, Rumal_1847.
5. Amylose <=> Starch (R02110, EC 2.4.1.18). Catalysed by 1,4-alpha-glucan branching enzyme: Rumal_0252, Rumal_2093.

Cysteine biosynthesis, serine => cysteine (module M00021, complete in this genome)
1. L-Serine <=> O-Acetyl-L-serine. L-Serine + Acetyl-CoA <=> O-Acetyl-L-serine + CoA (R00586, EC 2.3.1.30). Catalysed by serine O-acetyltransferase: Rumal_2206, Rumal_2541.
2. O-Acetyl-L-serine + Hydrogen sulfide <=> L-Cysteine. O-Acetyl-L-serine + Hydrogen sulfide <=> L-Cysteine + Acetate (R00897, EC 2.5.1.47). Catalysed by cysteine synthase: Rumal_0078, Rumal_1884, Rumal_1945, Rumal_2440.

Phosphate acetyltransferase-acetate kinase pathway, acetyl-CoA => acetate (module M00579, complete in this genome)
1. Acetyl-CoA <=> Acetyl phosphate. Acetyl-CoA + Orthophosphate <=> CoA + Acetyl phosphate (R00230, EC 2.3.1.8). Catalysed by phosphate acetyltransferase: Rumal_0279.
2. Acetyl phosphate <=> Acetate. ATP + Acetate <=> ADP + Acetyl phosphate (R00315, EC 2.7.2.1). Catalysed by acetate kinase: Rumal_1651.

Glycogen degradation, glycogen => glucose-6P (module M00855, complete in this genome)
1. Starch <=> D-Glucose 1-phosphate. Starch + Orthophosphate <=> Amylose + D-Glucose 1-phosphate (R02111, EC 2.4.1.1). Catalysed by glycogen phosphorylase: Rumal_0466, Rumal_2782; 4-alpha-glucanotransferase: Rumal_0289; pullulanase: Rumal_0334.
2. D-Glucose 1-phosphate <=> D-Glucose 6-phosphate (R08639, EC 5.4.2.2). Catalysed by phosphoglucomutase: Rumal_2924.

UDP-GlcA/GalA biosynthesis, UDP-Glc => UDP-GlcA => UDP-GalA (module M00999, complete in this genome)
1. UDP-glucose <=> UDP-glucuronate. UDP-glucose + H2O + 2 NAD+ <=> UDP-glucuronate + 2 NADH + 2 H+ (R00286, EC 1.1.1.22). Catalysed by UDPglucose 6-dehydrogenase: Rumal_0413, Rumal_3847.
2. UDP-glucuronate <=> UDP-D-galacturonate (R01385, EC 5.1.3.6). Catalysed by UDP-glucuronate 4-epimerase: Rumal_0412.

Tetrahydrofolate biosynthesis, GTP => THF (module M00126, partly present)
1. GTP <=> Formamidopyrimidine nucleoside triphosphate. Reaction R00428 (Rumal_0212, Rumal_0122), as in step 1 of module M00988.
2. Formamidopyrimidine nucleoside triphosphate <=> 2,5-Diaminopyrimidine nucleoside triphosphate. Reaction R05046 (Rumal_0212, Rumal_0122), as in step 2 of module M00988.
3. 2,5-Diaminopyrimidine nucleoside triphosphate <=> 2,5-Diamino-6-(5'-triphosphoryl-3',4'-trihydroxy-2'-oxopentyl)-amino-4-oxopyrimidine. Reaction R05048 (Rumal_0212, Rumal_0122), as in step 3 of module M00988.
4. 2,5-Diamino-6-(5'-triphosphoryl-3',4'-trihydroxy-2'-oxopentyl)-amino-4-oxopyrimidine <=> 7,8-Dihydroneopterin 3'-triphosphate. Reaction R04639 (Rumal_0212, Rumal_0122), as in step 4 of module M00988.
5. 7,8-Dihydroneopterin 3'-triphosphate <=> Dihydroneopterin phosphate. Reaction R04638.
6. Dihydroneopterin phosphate <=> 7,8-Dihydroneopterin. Reaction R04621.
7. 7,8-Dihydroneopterin <=> 6-(Hydroxymethyl)-7,8-dihydropterin. 7,8-Dihydroneopterin <=> Glycolaldehyde + 6-(Hydroxymethyl)-7,8-dihydropterin (R03504, EC 4.1.2.25). Catalysed by dihydroneopterin aldolase / 2-amino-4-hydroxy-6-hydroxymethyldihydropteridine diphosphokinase: Rumal_1924.
8. 6-(Hydroxymethyl)-7,8-dihydropterin <=> 6-Hydroxymethyl-7,8-dihydropterin diphosphate. ATP + 6-(Hydroxymethyl)-7,8-dihydropterin <=> AMP + 6-Hydroxymethyl-7,8-dihydropterin diphosphate (R03503, EC 2.7.6.3). Catalysed by dihydroneopterin aldolase / 2-amino-4-hydroxy-6-hydroxymethyldihydropteridine diphosphokinase: Rumal_1924.
9. From the product of step 7: 6-(Hydroxymethyl)-7,8-dihydropterin <=> Dihydropteroate. 6-(Hydroxymethyl)-7,8-dihydropterin + 4-Aminobenzoate <=> Dihydropteroate + H2O (R03066, EC 2.5.1.15). Catalysed by dihydropteroate synthase: Rumal_1923.
10. From the product of step 8: 6-Hydroxymethyl-7,8-dihydropterin diphosphate <=> Dihydropteroate. 6-Hydroxymethyl-7,8-dihydropterin diphosphate + 4-Aminobenzoate <=> Diphosphate + Dihydropteroate (R03067, EC 2.5.1.15). Catalysed by dihydropteroate synthase: Rumal_1923.
11. Dihydropteroate <=> Dihydrofolate. ATP + Dihydropteroate + L-Glutamate <=> ADP + Orthophosphate + Dihydrofolate (R02237, EC 6.3.2.12, 6.3.2.17). Catalysed by dihydrofolate synthase / folylpolyglutamate synthase: Rumal_1336, Rumal_2417.
12. Dihydrofolate <=> Tetrahydrofolate. Tetrahydrofolate + NAD+ <=> Dihydrofolate + NADH + H+ (R00936, EC 1.5.1.3). Catalysed by dihydrofolate reductase: Rumal_1925. Alternatively: Tetrahydrofolate + NADP+ <=> Dihydrofolate + NADPH + H+ (R00939, EC 1.5.1.3). Catalysed by dihydrofolate reductase: Rumal_1925.

De novo purine biosynthesis, PRPP + glutamine => IMP (module M00048, partly present)
1. 5-Phospho-alpha-D-ribose 1-diphosphate + L-Glutamine <=> 5-Phosphoribosylamine. 5-Phosphoribosylamine + Diphosphate + L-Glutamate <=> L-Glutamine + 5-Phospho-alpha-D-ribose 1-diphosphate + H2O (R01072, EC 2.4.2.14). Catalysed by amidophosphoribosyltransferase: Rumal_0259, Rumal_3942.
2. 5-Phosphoribosylamine <=> 5'-Phosphoribosylglycinamide. ATP + 5-Phosphoribosylamine + Glycine <=> ADP + Orthophosphate + 5'-Phosphoribosylglycinamide (R04144, EC 6.3.4.13). Catalysed by phosphoribosylamine---glycine ligase: Rumal_0267.
3. 5'-Phosphoribosylglycinamide <=> 5'-Phosphoribosyl-N-formylglycinamide. 10-Formyltetrahydrofolate + 5'-Phosphoribosylglycinamide <=> Tetrahydrofolate + 5'-Phosphoribosyl-N-formylglycinamide (R04325, EC 2.1.2.2). Catalysed by phosphoribosylglycinamide formyltransferase 1: Rumal_0265.
4. 5'-Phosphoribosyl-N-formylglycinamide <=> 2-(Formamido)-N1-(5'-phosphoribosyl)acetamidine. ATP + 5'-Phosphoribosyl-N-formylglycinamide + L-Glutamine + H2O <=> ADP + Orthophosphate + 2-(Formamido)-N1-(5'-phosphoribosyl)acetamidine + L-Glutamate (R04463, EC 6.3.5.3). Catalysed by phosphoribosylformylglycinamidine synthase: Rumal_1739.
5. 2-(Formamido)-N1-(5'-phosphoribosyl)acetamidine <=> Aminoimidazole ribotide. ATP + 2-(Formamido)-N1-(5'-phosphoribosyl)acetamidine <=> ADP + Orthophosphate + Aminoimidazole ribotide (R04208, EC 6.3.3.1). Catalysed by phosphoribosylformylglycinamidine cyclo-ligase: Rumal_0260.
6. Aminoimidazole ribotide <=> 5-Carboxyamino-1-(5-phospho-D-ribosyl)imidazole. Reaction R07404.
7. 5-Carboxyamino-1-(5-phospho-D-ribosyl)imidazole <=> 1-(5-Phospho-D-ribosyl)-5-amino-4-imidazolecarboxylate (R07405, EC 5.4.99.18). Catalysed by 5-(carboxyamino)imidazole ribonucleotide mutase: Rumal_0256.
8. 1-(5-Phospho-D-ribosyl)-5-amino-4-imidazolecarboxylate <=> 1-(5'-Phosphoribosyl)-5-amino-4-(N-succinocarboxamide)-imidazole. ATP + 1-(5-Phospho-D-ribosyl)-5-amino-4-imidazolecarboxylate + L-Aspartate <=> ADP + Orthophosphate + 1-(5'-Phosphoribosyl)-5-amino-4-(N-succinocarboxamide)-imidazole (R04591, EC 6.3.2.6). Catalysed by phosphoribosylaminoimidazole-succinocarboxamide synthase: Rumal_0258.
9. 1-(5'-Phosphoribosyl)-5-amino-4-(N-succinocarboxamide)-imidazole <=> 1-(5'-Phosphoribosyl)-5-amino-4-imidazolecarboxamide. 1-(5'-Phosphoribosyl)-5-amino-4-(N-succinocarboxamide)-imidazole <=> Fumarate + 1-(5'-Phosphoribosyl)-5-amino-4-imidazolecarboxamide (R04559, EC 4.3.2.2). Catalysed by adenylosuccinate lyase: Rumal_2935.
10. 1-(5'-Phosphoribosyl)-5-amino-4-imidazolecarboxamide <=> 1-(5'-Phosphoribosyl)-5-formamido-4-imidazolecarboxamide. 10-Formyltetrahydrofolate + 1-(5'-Phosphoribosyl)-5-amino-4-imidazolecarboxamide <=> Tetrahydrofolate + 1-(5'-Phosphoribosyl)-5-formamido-4-imidazolecarboxamide (R04560, EC 2.1.2.3). Catalysed by phosphoribosylaminoimidazolecarboxamide formyltransferase / IMP cyclohydrolase: Rumal_0271.
11. 1-(5'-Phosphoribosyl)-5-formamido-4-imidazolecarboxamide <=> IMP. IMP + H2O <=> 1-(5'-Phosphoribosyl)-5-formamido-4-imidazolecarboxamide (R01127, EC 3.5.4.10). Catalysed by phosphoribosylaminoimidazolecarboxamide formyltransferase / IMP cyclohydrolase: Rumal_0271; IMP cyclohydrolase: Rumal_0277.

Methionine biosynthesis, aspartate => homoserine => methionine (module M00017, partly present)
1. L-Aspartate <=> 4-Phospho-L-aspartate. Reaction R00480 (Rumal_2085), as in step 1 of module M00526.
2. 4-Phospho-L-aspartate <=> L-Aspartate 4-semialdehyde. Reaction R02291 (Rumal_2228), as in step 2 of module M00526.
3. L-Aspartate 4-semialdehyde <=> L-Homoserine. Reaction R01773 (Rumal_3157), as in step 3 of module M00018. Alternatively: Reaction R01775 (Rumal_3157), as in step 3 of module M00018.
4. L-Homoserine <=> O-Succinyl-L-homoserine. Succinyl-CoA + L-Homoserine <=> CoA + O-Succinyl-L-homoserine (R01777, EC 2.3.1.46). Catalysed by homoserine O-succinyltransferase/O-acetyltransferase: Rumal_2043, Rumal_2433.
5. O-Succinyl-L-homoserine <=> L-Cystathionine. Reaction R03260.
6. From the product of step 3: L-Homoserine <=> O-Phospho-L-homoserine. Reaction R01771 (Rumal_0246, Rumal_1784), as in step 4 of module M00018.
7. O-Phospho-L-homoserine <=> L-Cystathionine. Reaction R13363.
8. L-Cystathionine <=> L-Homocysteine. L-Cystathionine + H2O <=> L-Homocysteine + Ammonia + Pyruvate (R01286, EC 4.4.1.13). Catalysed by cysteine-S-conjugate beta-lyase: Rumal_2441.
9. L-Homocysteine <=> L-Methionine. 5-Methyltetrahydrofolate + L-Homocysteine <=> Tetrahydrofolate + L-Methionine (R00946, EC 2.1.1.13). Catalysed by 5-methyltetrahydrofolate--homocysteine methyltransferase: Rumal_3726. Alternatively: 5-Methyltetrahydropteroyltri-L-glutamate + L-Homocysteine <=> Tetrahydropteroyltri-L-glutamate + L-Methionine (R04405, EC 2.1.1.14). Catalysed by 5-methyltetrahydropteroyltriglutamate--homocysteine methyltransferase: Rumal_2444.

Riboflavin biosynthesis, plants and bacteria, GTP => riboflavin/FMN/FAD (module M00125, partly present)
1. GTP <=> 2,5-Diamino-6-(5-phospho-D-ribosylamino)pyrimidin-4(3H)-one. GTP + 4 H2O <=> Formate + 2,5-Diamino-6-(5-phospho-D-ribosylamino)pyrimidin-4(3H)-one + 2 Orthophosphate (R00425, EC 3.5.4.25). Catalysed by 3,4-dihydroxy 2-butanone 4-phosphate synthase / GTP cyclohydrolase II: Rumal_1620.
2. 2,5-Diamino-6-(5-phospho-D-ribosylamino)pyrimidin-4(3H)-one <=> 5-Amino-6-(5'-phosphoribosylamino)uracil. 2,5-Diamino-6-(5-phospho-D-ribosylamino)pyrimidin-4(3H)-one + H2O <=> 5-Amino-6-(5'-phosphoribosylamino)uracil + Ammonia (R03459, EC 3.5.4.26). Catalysed by diaminohydroxyphosphoribosylaminopyrimidine deaminase / 5-amino-6-(5-phosphoribosylamino)uracil reductase: Rumal_1618.
3. 5-Amino-6-(5'-phosphoribosylamino)uracil <=> 5-Amino-6-(5'-phospho-D-ribitylamino)uracil. 5-Amino-6-(5'-phospho-D-ribitylamino)uracil + NADP+ <=> 5-Amino-6-(5'-phosphoribosylamino)uracil + NADPH + H+ (R03458, EC 1.1.1.193). Catalysed by diaminohydroxyphosphoribosylaminopyrimidine deaminase / 5-amino-6-(5-phosphoribosylamino)uracil reductase: Rumal_1618.
4. 5-Amino-6-(5'-phospho-D-ribitylamino)uracil <=> 5-Amino-6-(1-D-ribitylamino)uracil. Reaction R07280.
5. New starting compound: D-Ribulose 5-phosphate <=> L-3,4-Dihydroxybutan-2-one 4-phosphate. D-Ribulose 5-phosphate <=> L-3,4-Dihydroxybutan-2-one 4-phosphate + Formate (R07281, EC 4.1.99.12). Catalysed by 3,4-dihydroxy 2-butanone 4-phosphate synthase / GTP cyclohydrolase II: Rumal_1620.
6. 5-Amino-6-(1-D-ribitylamino)uracil + L-3,4-Dihydroxybutan-2-one 4-phosphate <=> 6,7-Dimethyl-8-(D-ribityl)lumazine. 5-Amino-6-(1-D-ribitylamino)uracil + L-3,4-Dihydroxybutan-2-one 4-phosphate <=> 6,7-Dimethyl-8-(D-ribityl)lumazine + 2 H2O + Orthophosphate (R04457, EC 2.5.1.78). Catalysed by 6,7-dimethyl-8-ribityllumazine synthase: Rumal_1621.
7. 6,7-Dimethyl-8-(D-ribityl)lumazine <=> Riboflavin. 2 6,7-Dimethyl-8-(D-ribityl)lumazine <=> Riboflavin + 5-Amino-6-(1-D-ribitylamino)uracil (R00066, EC 2.5.1.9). Catalysed by riboflavin synthase: Rumal_1619.
8. Riboflavin <=> FMN. ATP + Riboflavin <=> ADP + FMN (R00549, EC 2.7.1.26). Catalysed by riboflavin kinase / FMN adenylyltransferase: Rumal_3018.
9. FMN <=> FAD. ATP + FMN <=> Diphosphate + FAD (R00161, EC 2.7.7.2). Catalysed by riboflavin kinase / FMN adenylyltransferase: Rumal_3018.

Lysine biosynthesis, succinyl-DAP pathway, aspartate => lysine (module M00016, partly present)
1. L-Aspartate <=> 4-Phospho-L-aspartate. Reaction R00480 (Rumal_2085), as in step 1 of module M00526.
2. 4-Phospho-L-aspartate <=> L-Aspartate 4-semialdehyde. Reaction R02291 (Rumal_2228), as in step 2 of module M00526.
3. L-Aspartate 4-semialdehyde <=> (2S,4S)-4-Hydroxy-2,3,4,5-tetrahydrodipicolinate. Reaction R10147 (Rumal_2226), as in step 3 of module M00526.
4. (2S,4S)-4-Hydroxy-2,3,4,5-tetrahydrodipicolinate <=> 2,3,4,5-Tetrahydrodipicolinate. Reaction R04198 (Rumal_2225), as in step 4 of module M00526. Alternatively: Reaction R04199 (Rumal_2225), as in step 4 of module M00526.
5. 2,3,4,5-Tetrahydrodipicolinate <=> N-Succinyl-2-L-amino-6-oxoheptanedioate. Reaction R04365.
6. N-Succinyl-2-L-amino-6-oxoheptanedioate <=> N-Succinyl-LL-2,6-diaminoheptanedioate. N-Succinyl-LL-2,6-diaminoheptanedioate + 2-Oxoglutarate <=> N-Succinyl-2-L-amino-6-oxoheptanedioate + L-Glutamate (R04475, EC 2.6.1.17). Catalysed by acetylornithine/N-succinyldiaminopimelate aminotransferase: Rumal_2081.
7. N-Succinyl-LL-2,6-diaminoheptanedioate <=> LL-2,6-Diaminoheptanedioate. N-Succinyl-LL-2,6-diaminoheptanedioate + H2O <=> Succinate + LL-2,6-Diaminoheptanedioate (R02734, EC 3.5.1.18). Catalysed by succinyl-diaminopimelate desuccinylase: Rumal_1286.
8. LL-2,6-Diaminoheptanedioate <=> meso-2,6-Diaminoheptanedioate. Reaction R02735.
9. meso-2,6-Diaminoheptanedioate <=> L-Lysine. Reaction R00451 (Rumal_1039, Rumal_3962), as in step 7 of module M00526.

Thiamine biosynthesis, prokaryotes, AIR (+ DXP/tyrosine) => TMP/TPP (module M00127, partly present)
1. Sulfur-carrier protein <=> Adenylyl-[sulfur-carrier protein]. Sulfur-carrier protein + ATP <=> Adenylyl-[sulfur-carrier protein] + Diphosphate (R07459, EC 2.7.7.73). Catalysed by sulfur carrier protein ThiS adenylyltransferase: Rumal_2156.
2. Adenylyl-[sulfur-carrier protein] <=> Thiocarboxy-[sulfur-carrier protein]. [Enzyme]-S-sulfanylcysteine + Adenylyl-[sulfur-carrier protein] + Reduced acceptor <=> AMP + Thiocarboxy-[sulfur-carrier protein] + [Enzyme]-cysteine + Acceptor (R07461, EC 2.8.1.4). Catalysed by tRNA uracil 4-sulfurtransferase: Rumal_0113.
3. New starting compound: L-Tyrosine <=> Iminoglycine. L-Tyrosine + S-Adenosyl-L-methionine + Reduced acceptor <=> Iminoglycine + 4-Cresol + 5'-Deoxyadenosine + L-Methionine + Acceptor (R10246, EC 4.1.99.19). Catalysed by 2-iminoacetate synthase: Rumal_2158.
4. 1-Deoxy-D-xylulose 5-phosphate + Iminoglycine + Thiocarboxy-[sulfur-carrier protein] <=> 2-[(2R,5Z)-2-Carboxy-4-methylthiazol-5(2H)-ylidene]ethyl phosphate. 1-Deoxy-D-xylulose 5-phosphate + Iminoglycine + Thiocarboxy-[sulfur-carrier protein] <=> 2-[(2R,5Z)-2-Carboxy-4-methylthiazol-5(2H)-ylidene]ethyl phosphate + Sulfur-carrier protein + 2 H2O (R10247, EC 2.8.1.10). Catalysed by thiazole synthase: Rumal_2157.
5. 2-[(2R,5Z)-2-Carboxy-4-methylthiazol-5(2H)-ylidene]ethyl phosphate <=> 2-(2-Carboxy-4-methylthiazol-5-yl)ethyl phosphate. Reaction R09977.
